Degradation of aromatic compounds - Mucilaginibacter sp. PAMC 26640
KEGG pathway mup01220
Organism: Mucilaginibacter sp. PAMC 26640 (Prokaryotes > Bacteria > Bacteroidota > Mucilaginibacter)
Projected from a reference pathway through KEGG orthologs, so not all of it need apply to this organism.
Class: Pathway map

Microorganisms are known to be capable of degrading diverse chemical substances including man-made chemicals in the environment that are mostly aromatic compounds. This diagram illustrates combination patterns of reaction modules for biodegradation of aromatic compounds, consisting of three main types of ring dihydroxylation modules, followed by meta- or ortho-cleavage modules, together with an optional preprocessing module for converting methyl group to carboxyl group on the aromatic ring.

Reactions
Catechol => 2-Hydroxymuconate semialdehyde. Catechol + Oxygen <=> 2-Hydroxymuconate semialdehyde (R00816, EC 1.13.11.2). Catalysed by catechol 2,3-dioxygenase: A0256_24200.
4-Methylcatechol => 2-Hydroxy-5-methyl-cis,cis-muconic semialdehyde. 4-Methylcatechol + Oxygen <=> 2-Hydroxy-5-methyl-cis,cis-muconic semialdehyde (R05295, EC 1.13.11.2). Catalysed by catechol 2,3-dioxygenase: A0256_24200.
4-Methylbenzyl alcohol => p-Tolualdehyde. 4-Methylbenzyl alcohol + NAD+ <=> p-Tolualdehyde + NADH + H+ (R05282, EC 1.1.1.90). Catalysed by aryl-alcohol dehydrogenase: A0256_14115.
2-Methylbenzyl alcohol => 2-Methylbenzaldehyde. 2-Methylbenzyl alcohol + NAD+ <=> 2-Methylbenzaldehyde + NADH + H+ (R05348, EC 1.1.1.90). Catalysed by aryl-alcohol dehydrogenase: A0256_14115.
3-Methylbenzyl alcohol => 3-Methylbenzaldehyde. 3-Methylbenzyl alcohol + NAD+ <=> 3-Methylbenzaldehyde + NADH + H+ (R05347, EC 1.1.1.90). Catalysed by aryl-alcohol dehydrogenase: A0256_14115.
Benzyl alcohol => Benzaldehyde. Benzyl alcohol + NAD+ <=> Benzaldehyde + NADH + H+ (R01763, EC 1.1.1.90). Catalysed by aryl-alcohol dehydrogenase: A0256_14115.
2,3-Dihydroxytoluene => 2-Hydroxy-6-keto-2,4-heptadienoate. 2,3-Dihydroxytoluene + Oxygen <=> 2-Hydroxy-6-keto-2,4-heptadienoate (R04089, EC 1.13.11.2). Catalysed by catechol 2,3-dioxygenase: A0256_24200.
Phenol => 4-Hydroxybenzoate. 4-Hydroxybenzoate <=> Phenol + CO2 (R01238, EC 4.1.1.61). Catalysed by flavin prenyltransferase: A0256_16960.
epsilon-Caprolactone => 6-Hydroxyhexanoic acid. epsilon-Caprolactone + H2O <=> 6-Hydroxyhexanoic acid (R03751, EC 3.1.1.17). Catalysed by gluconolactonase: A0256_19130.
3-Vinylcatechol => 2-Hydroxy-6-oxoocta-2,4,7-trienoate. 3-Vinylcatechol + Oxygen <=> 2-Hydroxy-6-oxoocta-2,4,7-trienoate (R05404, EC 1.13.11.2). Catalysed by catechol 2,3-dioxygenase: A0256_24200.
1-Hydroxymethylnaphthalene => 1-Naphthaldehyde. 1-Hydroxymethylnaphthalene + NAD+ <=> 1-Naphthaldehyde + NADH + H+ (R06917, EC 1.1.1.1). Catalysed by S-(hydroxymethyl)glutathione dehydrogenase / alcohol dehydrogenase: A0256_18685; alcohol dehydrogenase, propanol-preferring: A0256_20065.
(2-Naphthyl)methanol => 2-Naphthaldehyde. (2-Naphthyl)methanol + NAD+ <=> 2-Naphthaldehyde + NADH + H+ (R06927, EC 1.1.1.1). Catalysed by S-(hydroxymethyl)glutathione dehydrogenase / alcohol dehydrogenase: A0256_18685; alcohol dehydrogenase, propanol-preferring: A0256_20065.
